poly(ribitol phosphate) wall teichoic acid biosynthesis II (S. aureus) in an organism or community that the file does not name
Subsystem of Cecum.out.p_ctg.gfa.seq.fa.len.circular.fa.009 (ParkinsonLab/ChickenGIT_modeling), a genome-scale metabolic model of an organism or community that the file does not name. It holds 4 reactions and 3 genes.

reaction | equation | compartment | EC | gene rule | PMID
ATP phosphohydrolase (protein-secreting) | H2O + ATP -> Phosphate + H+ + ADP | cytosol | 7.6.2.2, 3.6.3.44 | Cecum_out_p_ctg_gfa_seq_fa_len_circular__1594922_1596496 or Cecum_out_p_ctg_gfa_seq_fa_len_circular__557042_555549 | -
UDP-N-acetyl-D-glucosamine 2-epimerase | H2O + UDP-N-acetylglucosamine -> UDP + N-Acetyl-D-mannosamine | cytosol | 5.1.3.14 | Cecum_out_p_ctg_gfa_seq_fa_len_circular__1402995_1404095 | -
UDP-N-acetyl-D-glucosamine 2-epimerase | UDP-N-acetylglucosamine <-> UDP-N-acetyl-D-mannosamine | cytosol | 5.1.3.14 | Cecum_out_p_ctg_gfa_seq_fa_len_circular__1402995_1404095 | -
N-acetyl-D-mannosamine N-acetylmannosaminohydrolase | H2O + UDP-N-acetyl-D-mannosamine -> UDP + N-Acetyl-D-mannosamine | cytosol | 5.1.3.14 | Cecum_out_p_ctg_gfa_seq_fa_len_circular__1402995_1404095 | -

Genes: Cecum_out_p_ctg_gfa_seq_fa_len_circular__1594922_1596496, Cecum_out_p_ctg_gfa_seq_fa_len_circular__557042_555549, Cecum_out_p_ctg_gfa_seq_fa_len_circular__1402995_1404095